One subsystem of AGORA2 Streptococcus oralis SK100, a genome-scale metabolic model of Streptococcus oralis SK100, version 2.01: 19 reactions and 4 genes.

- alpha-Amino acid ester + H2O <-> alpha-Amino acid + H+ + alcohol in the cytosol. alpha-Amino-acid-ester aminoacylhydrolase, encoded by WP_000290636.1.
- L-alanyl-L-aspartate + H2O <-> L-alanine + L-aspartate in the cytosol. Hydrolysis of L-alanyl-L-aspartate (EC 3.4.11.23), encoded by (WP_000631553.1 or HMPREF1114_RS06045) or HMPREF1114_RS07680.
- L-alanyl-L-glutamine + H2O <-> L-alanine + L-glutamine in the cytosol. Hydrolysis of L-alanyl-L-glutamine (EC 3.4.11.23), encoded by (WP_000631553.1 or HMPREF1114_RS06045) or HMPREF1114_RS07680.
- L-alanyl-L-glutamate + H2O <-> L-alanine + L-glutamate in the cytosol. Hydrolysis of L-alanyl-L-glutamate (EC 3.4.11.23), encoded by (WP_000631553.1 or HMPREF1114_RS06045) or HMPREF1114_RS07680.
- L-alanylglycine + H2O <-> L-alanine + Glycine in the cytosol. Hydrolysis of L-alanylglycine (EC 3.4.11.23), encoded by (HMPREF1114_RS06045 or WP_000631553.1) or HMPREF1114_RS07680.
- L-alanyl-L-histidine + H2O <-> L-alanine + L-histidine in the cytosol. Hydrolysis of L-alanyl-L-histidine (EC 3.4.11.23), encoded by (HMPREF1114_RS06045 or WP_000631553.1) or HMPREF1114_RS07680.
- L-alanyl-L-leucine + H2O <-> L-alanine + L-leucine in the cytosol. Hydrolysis of L-alanyl-L-leucine (EC 3.4.11.23), encoded by (WP_000631553.1 or HMPREF1114_RS06045) or HMPREF1114_RS07680.
- L-alanyl-L-threonine + H2O <-> L-alanine + L-threonine in the cytosol. Hydrolysis of L-alanyl-L-threonine (EC 3.4.11.23), encoded by (WP_000631553.1 or HMPREF1114_RS06045) or HMPREF1114_RS07680.
- H2O + L-methionyl-L-alanine <-> L-alanine + L-methionine in the cytosol. Hydrolysis of L-methionyl-L-alanine (EC 3.4.11.23), encoded by (WP_000631553.1 or HMPREF1114_RS06045) or HMPREF1114_RS07680.
- Glycyl-L-methionine + H2O <-> Glycine + L-methionine in the cytosol. Hydrolysis of Glycyl-L-methionine (EC 3.4.11.23), encoded by (HMPREF1114_RS06045 or WP_000631553.1) or HMPREF1114_RS07680.
- Glycyl-L-asparagine + H2O <-> L-asparagine + Glycine in the cytosol. Hydrolysis of Glycyl-L-asparagine (EC 3.4.11.23), encoded by (WP_000631553.1 or HMPREF1114_RS06045) or HMPREF1114_RS07680.
- Glycyl-L-aspartate + H2O <-> L-aspartate + Glycine in the cytosol. Hydrolysis of Glycyl-L-aspartate (EC 3.4.11.23), encoded by (HMPREF1114_RS06045 or WP_000631553.1) or HMPREF1114_RS07680.
- Glycyl-L-glutamine + H2O <-> L-glutamine + Glycine in the cytosol. Hydrolysis of Glycyl-L-glutamine (EC 3.4.11.23), encoded by (WP_000631553.1 or HMPREF1114_RS06045) or HMPREF1114_RS07680.
- Glycyl-L-glutamate + H2O <-> L-glutamate + Glycine in the cytosol. Hydrolysis of Glycyl-L-glutamate (EC 3.4.11.23), encoded by (HMPREF1114_RS06045 or WP_000631553.1) or HMPREF1114_RS07680.
- Glycylleucine + H2O <-> Glycine + L-leucine in the cytosol. Hydrolysis of Glycylleucine (EC 3.4.11.2), encoded by (WP_000631553.1 or HMPREF1114_RS06045) or HMPREF1114_RS07680.
- Glycylphenylalanine + H2O <-> Glycine + L-phenylalanine in the cytosol. Hydrolysis of Glycylphenylalanine (EC 3.4.11.2), encoded by (HMPREF1114_RS06045 or WP_000631553.1) or HMPREF1114_RS07680.
- Glycylproline + H2O <-> Glycine + L-proline in the cytosol. Hydrolysis of Prolylglycine (EC 3.4.13.18), encoded by (HMPREF1114_RS06045 or WP_000631553.1) or HMPREF1114_RS07680.
- Glycyl-L-tyrosine + H2O <-> Glycine + L-tyrosine in the cytosol. Hydrolysis of Glycyl-L-tyrosine (EC 3.4.11.23), encoded by (WP_000631553.1 or HMPREF1114_RS06045) or HMPREF1114_RS07680.
- Gly-Cys + H2O -> L-cysteine + Glycine in the cytosol. Gly-Cys aminopeptidase, encoded by (WP_000631553.1 or HMPREF1114_RS06045) or HMPREF1114_RS07680.

Subsystem: Peptide metabolism